Urea cycle in Escherichia coli E482
Subsystem of AGORA2 Escherichia coli E482, a genome-scale metabolic model of Escherichia coli E482, version 2.01. It holds 8 reactions and 17 genes.

- Acetyl-CoA + L-glutamate → N-acetyl-L-glutamate(2-) + CoA + H+ in the cytosol. N-acetylglutamate synthase (EC 2.3.1.1), encoded by 550687.3.1941_1.peg.
- N(2)-acetyl-L-ornithine + H2O ⇌ Acetate + Ornithine in the cytosol. Acetylornithine deacetylase, reversible (EC 3.5.1.14, 3.5.1.16), encoded by 550687.3.1110.peg or 550687.3.2104_14.peg or 550687.3.3059_10.peg or 550687.3.4259.peg.
- L-arginine + Glycine ⇌ guanidinoacetic acid + Ornithine in the cytosol. Glycine Amidinotransferase, Cytosolic (EC 2.1.4.1), encoded by ERDG_RS00900 or ERDG_RS04520 or ERDG_RS11335 or WP_000130189.1 or ERDG_RS19040.
- Carbamoyl phosphate + Ornithine ⇌ L-citrulline + H+ + phosphate in the cytosol. ornithine carbamoyltransferase (EC 2.1.3.3), encoded by 550687.3.3521_21.peg.
- H+ + Ornithine → CO2 + Putrescine in the cytosol. Ornithine Decarboxylase (EC 4.1.1.17), encoded by (WP_001326492.1 or ERDG_RS13555) or (ERDG_RS12965 or WP_001120711.1).
- S-Adenosylmethioninamine + Putrescine → 5-Methylthioadenosine + H+ + Spermidine in the cytosol. Spermidine Synthase (EC 2.5.1.16), encoded by ERDG_RS05065.
- 2-acetamido-5-oxopentanoate + NADP+ + phosphate ⇌ N-acetyl-L-gamma-glutamyl phosphate(3-) + H+ + NADPH in the cytosol. N-acetyl-g-glutamyl-phosphate reductase (EC 1.2.1.38), encoded by 550687.3.4596_5.peg.
- L-Glutamate 5-semialdehyde → 1-Pyrroline-5-carboxylate + H2O + H+ in the cytosol. L-Glutamate 5-Semialdehyde Dehydratase (Spontaneous), no gene assigned.